A KEGG organism pathway
Organism: Helicobacter pylori B8 (Prokaryotes > Bacteria > Campylobacterota > Helicobacter)
Genes are placed on KEGG's reference pathway by orthology. The organism may not use every step.

Interactions and regulation (reference wiring, genes placed by orthology)
* Key: -> activation, -| inhibition, => induced expression, =| repressed expression, --- binding, -+- dissociation, ..> indirect effect, -/- lost interaction, ... state change.
* cagA group (cagA, cag1, cag3, cag4, cag5, virB11-1, virB11-3, virB11-2, virB11-4, cagZ, cagY, cagX, cagW, cagV, cagU, cagT, cagS, cagQ, cagM, cagN, cagL, cagI, cagH, cagG, cagF, cagE, cagD, cagC) -> cagA
* ureI is linked to the complex of ureC + ureA via Urea
* Ammonia is linked to the complex of ureC + ureA (relation type not given)
* babA/HPB8_237 [babA] is linked to Lewis b antigen (relation type not given)
* vacA3 is linked to Cl- (relation type not given)
* sabA -> Sialyl Lewis x antigen

Genes
* cagA (HPB8_741): cytotoxin-associated protein A [K15842]
* cag1 (HPB8_725): cag pathogenicity island protein Zeta [K12086]
* cag3 (HPB8_723): cag pathogenicity island protein Delta [K12088]
* cag4 (HPB8_722): cag pathogenicity island protein Gamma [K12089]
* cag5 (HPB8_719): cag pathogenicity island protein Beta [K12090]
* virB11-1 (HPB8_123): type IV secretion system protein VirB11 [K03196; EC 7.4.2.8]
* virB11-3 (HPB8_540): type IV secretion system protein VirB11 [K03196; EC 7.4.2.8]
* virB11-2 (HPB8_497): type IV secretion system protein VirB11 [K03196; EC 7.4.2.8]
* virB11-4 (HPB8_718): cag pathogenicity island protein Alpha [K03196; EC 7.4.2.8]
* cagZ (HPB8_717): cag pathogenicity island protein Z [K12091]
* cagY (HPB8_716): cag pathogenicity island protein Y VirB10-like protein [K12092]
* cagX (HPB8_715): cag pathogenicity island protein X VirB9-like protein [K12093]
* cagW (HPB8_714): cag pathogenicity island protein W [K12094]
* cagV (HPB8_713): cag pathogenicity island protein V [K12095]
* cagU (HPB8_712): cag pathogenicity island protein U [K12096]
* cagT (HPB8_711): cag pathogenicity island protein T [K12097]
* cagS (HPB8_710): cag pathogenicity island protein S [K12098]
* cagQ (HPB8_709): cag pathogenicity island protein Q [K12099]
* cagM (HPB8_706): cag pathogenicity island protein M [K12101]
* cagN (HPB8_705): cag pathogenicity island protein N [K12102]
* cagL (HPB8_704): cag pathogenicity island protein L [K12103]
* cagI (HPB8_703): cag pathogenicity island protein I [K12104]
* cagH (HPB8_702): cag pathogenicity island protein H [K12105]
* cagG (HPB8_701): cag pathogenicity island protein G [K12106]
* cagF (HPB8_700): cag pathogenicity island protein F [K12107]
* cagE (HPB8_699): cag pathogenicity island protein E VirB4-like protein [K12108; EC 7.4.2.8]
* cagD (HPB8_698): cag pathogenicity island protein D [K12109]
* cagC (HPB8_697): cag pathogenicity island protein C [K12110]
* vacA3 (HPB8_666): Vacuolating cytotoxin precursor [K11028]
* ureI (HPB8_1495): acid-activated urea channel [K03191]
* ureA (HPB8_1492): bifunctional urease subunit gamma/beta [K14048; EC 3.5.1.5]
* ureC (HPB8_1493): urease alpha subunit [K01428; EC 3.5.1.5]
* prtC (HPB8_1397): putative protease [K08303; EC 3.4.-.-]
* alpA (HPB8_638): adherence-associated lipoprotein A [K15843]
* alpB (HPB8_637): adherence-associated lipoprotein B [K15844]
* hopZ (HPB8_1616): outer membrane protein HopZ [K15845]
* hpaA5 (HPB8_1005): neuraminyllactose-binding hemagglutinin [Precursor] [K15846]
* hpaA3 (HPB8_677): conserved hypothetical protein [K15846]
* hpaA1 (HPB8_463): putative neuraminyllactose-binding hemagglutinin homolog (HpaA) [K15846]
* babA (HPB8_657): blood group antigen-binding adhesin BabA [K15847]
* HPB8_237: blood group antigen-binding adhesin BabA fragment [K15847]
* sabA (HPB8_930): sialic acid-binding adhesin SabA [K15848]

Name of this pathway: Epithelial cell signaling in Helicobacter pylori infection - Helicobacter pylori B8
KEGG pathway hpl05120
Class: Human Diseases > Infectious disease: bacterial

Two major virulence factors of H. pylori are the vacuolating cytotoxin (VacA) and the cag type-IV secretion system (T4SS) and its translocated effector protein, cytotoxin-associated antigen A (CagA). VacA binds to lipid rafts and glycosylphosphatidylinositol-anchored proteins (GPI-APs) of the target cell membrane. After insertion into the plasma membrane, VacA channels are endocytosed and eventually reach late endosomal compartments, increasing their permeability to anions with enhancement of the electrogenic vacuolar ATPase (v-ATPase) proton pump. In the presence of weak bases, osmotically active acidotropic ions will accumulate in the endosomes. This leads to water influx and vesicle swelling, an essential step in vacuole formation. In addition, it is reported that the VacA cleavage product binds to the tyrosine phosphatase receptor zeta (Ptprz) on epithelial cells and the induced signaling leads to the phosphorylation of the G protein-coupled receptor kinase-interactor 1 (Git1) and induces ulcerogenesis in mice. The other virulence factor cag T4SS mediates the translocation of the effector protein CagA, which is subsequently phosphorylated by a Src kinase. Phosphorylated CagA interacts with the protein tyrosine phosphatase SHP-2, thus stimulating its phosphatase activity. Activated SHP-2 is able to induce MAPK signalling through Ras/Raf-dependent and -independent mechanisms. Deregulation of this pathway by CagA may lead to abnormal proliferation and movement of gastric epithelial cells.

Modules complete in this genome
* Helicobacter pylori pathogenicity signature, cagA pathogenicity island (M00564)
